Diacylglycerol O-acyltransferase 1 (gene DGAT1, UniProt O75907, HMDBP00243, locus 8q24.3); also called ACAT-related gene product 1, Diglyceride acyltransferase, Acyl-CoA retinol O-fatty-acyltransferase, ARAT, Retinol O-fatty-acyltransferase (part 12 of 114)

Organism: Homo sapiens

Pathways
De Novo Triacylglycerol Biosynthesis TG(15:0/22:1(13Z)/22:6(4Z,7Z,10Z,13Z,16Z,19Z)) (SMP17277); De Novo Triacylglycerol Biosynthesis TG(15:0/22:1(13Z)/24:0) (SMP17257); De Novo Triacylglycerol Biosynthesis TG(15:0/22:1(13Z)/24:1(15Z)) (SMP17265); De Novo Triacylglycerol Biosynthesis TG(15:0/22:2(13Z,16Z)/14:1(9Z)) (SMP17386); De Novo Triacylglycerol Biosynthesis TG(15:0/22:2(13Z,16Z)/15:0) (SMP17380); De Novo Triacylglycerol Biosynthesis TG(15:0/22:2(13Z,16Z)/16:0) (SMP17381); De Novo Triacylglycerol Biosynthesis TG(15:0/22:2(13Z,16Z)/16:1(9Z)) (SMP17387); De Novo Triacylglycerol Biosynthesis TG(15:0/22:2(13Z,16Z)/18:0) (SMP17382); De Novo Triacylglycerol Biosynthesis TG(15:0/22:2(13Z,16Z)/18:1(11Z)) (SMP17388); De Novo Triacylglycerol Biosynthesis TG(15:0/22:2(13Z,16Z)/18:1(9Z)) (SMP17389); De Novo Triacylglycerol Biosynthesis TG(15:0/22:2(13Z,16Z)/18:2(9Z,12Z)) (SMP17394); De Novo Triacylglycerol Biosynthesis TG(15:0/22:2(13Z,16Z)/18:3(6Z,9Z,12Z)) (SMP17395); De Novo Triacylglycerol Biosynthesis TG(15:0/22:2(13Z,16Z)/18:3(9Z,12Z,15Z)) (SMP17400); De Novo Triacylglycerol Biosynthesis TG(15:0/22:2(13Z,16Z)/18:4(6Z,9Z,12Z,15Z)) (SMP17401); De Novo Triacylglycerol Biosynthesis TG(15:0/22:2(13Z,16Z)/20:0) (SMP17383); De Novo Triacylglycerol Biosynthesis TG(15:0/22:2(13Z,16Z)/20:1(11Z)) (SMP17390); De Novo Triacylglycerol Biosynthesis TG(15:0/22:2(13Z,16Z)/20:2(11Z,14Z)) (SMP32715); De Novo Triacylglycerol Biosynthesis TG(15:0/22:2(13Z,16Z)/20:3(5Z,8Z,11Z)) (SMP17391); De Novo Triacylglycerol Biosynthesis TG(15:0/22:2(13Z,16Z)/20:3(8Z,11Z,14Z)) (SMP32716); De Novo Triacylglycerol Biosynthesis TG(15:0/22:2(13Z,16Z)/20:4(5Z,8Z,11Z,14Z)) (SMP17396); De Novo Triacylglycerol Biosynthesis TG(15:0/22:2(13Z,16Z)/20:4(8Z,11Z,14Z,17Z)) (SMP17402); De Novo Triacylglycerol Biosynthesis TG(15:0/22:2(13Z,16Z)/20:5(5Z,8Z,11Z,14Z,17Z)) (SMP17403); De Novo Triacylglycerol Biosynthesis TG(15:0/22:2(13Z,16Z)/22:0) (SMP17384); De Novo Triacylglycerol Biosynthesis TG(15:0/22:2(13Z,16Z)/22:1(13Z)) (SMP17392); De Novo Triacylglycerol Biosynthesis TG(15:0/22:2(13Z,16Z)/22:2(13Z,16Z)) (SMP17397); De Novo Triacylglycerol Biosynthesis TG(15:0/22:2(13Z,16Z)/22:4(7Z,10Z,13Z,16Z)) (SMP17398); De Novo Triacylglycerol Biosynthesis TG(15:0/22:2(13Z,16Z)/22:5(4Z,7Z,10Z,13Z,16Z)) (SMP17399); De Novo Triacylglycerol Biosynthesis TG(15:0/22:2(13Z,16Z)/22:5(7Z,10Z,13Z,16Z,19Z)) (SMP17404); De Novo Triacylglycerol Biosynthesis TG(15:0/22:2(13Z,16Z)/22:6(4Z,7Z,10Z,13Z,16Z,19Z)) (SMP17405); De Novo Triacylglycerol Biosynthesis TG(15:0/22:2(13Z,16Z)/24:0) (SMP17385); De Novo Triacylglycerol Biosynthesis TG(15:0/22:2(13Z,16Z)/24:1(15Z)) (SMP17393); De Novo Triacylglycerol Biosynthesis TG(15:0/22:4(7Z,10Z,13Z,16Z)/14:1(9Z)) (SMP17412); De Novo Triacylglycerol Biosynthesis TG(15:0/22:4(7Z,10Z,13Z,16Z)/15:0) (SMP17406); De Novo Triacylglycerol Biosynthesis TG(15:0/22:4(7Z,10Z,13Z,16Z)/16:0) (SMP17407); De Novo Triacylglycerol Biosynthesis TG(15:0/22:4(7Z,10Z,13Z,16Z)/16:1(9Z)) (SMP17413); De Novo Triacylglycerol Biosynthesis TG(15:0/22:4(7Z,10Z,13Z,16Z)/18:0) (SMP17408); De Novo Triacylglycerol Biosynthesis TG(15:0/22:4(7Z,10Z,13Z,16Z)/18:1(11Z)) (SMP17414); De Novo Triacylglycerol Biosynthesis TG(15:0/22:4(7Z,10Z,13Z,16Z)/18:1(9Z)) (SMP17415); De Novo Triacylglycerol Biosynthesis TG(15:0/22:4(7Z,10Z,13Z,16Z)/18:2(9Z,12Z)) (SMP17420); De Novo Triacylglycerol Biosynthesis TG(15:0/22:4(7Z,10Z,13Z,16Z)/18:3(6Z,9Z,12Z)) (SMP17421); De Novo Triacylglycerol Biosynthesis TG(15:0/22:4(7Z,10Z,13Z,16Z)/18:3(9Z,12Z,15Z)) (SMP17426); De Novo Triacylglycerol Biosynthesis TG(15:0/22:4(7Z,10Z,13Z,16Z)/18:4(6Z,9Z,12Z,15Z)) (SMP17427); De Novo Triacylglycerol Biosynthesis TG(15:0/22:4(7Z,10Z,13Z,16Z)/20:0) (SMP17409); De Novo Triacylglycerol Biosynthesis TG(15:0/22:4(7Z,10Z,13Z,16Z)/20:1(11Z)) (SMP17416); De Novo Triacylglycerol Biosynthesis TG(15:0/22:4(7Z,10Z,13Z,16Z)/20:2(11Z,14Z)) (SMP32717); De Novo Triacylglycerol Biosynthesis TG(15:0/22:4(7Z,10Z,13Z,16Z)/20:3(5Z,8Z,11Z)) (SMP17417); De Novo Triacylglycerol Biosynthesis TG(15:0/22:4(7Z,10Z,13Z,16Z)/20:3(8Z,11Z,14Z)) (SMP32718); De Novo Triacylglycerol Biosynthesis TG(15:0/22:4(7Z,10Z,13Z,16Z)/20:4(5Z,8Z,11Z,14Z)) (SMP17422); De Novo Triacylglycerol Biosynthesis TG(15:0/22:4(7Z,10Z,13Z,16Z)/20:4(8Z,11Z,14Z,17Z)) (SMP17428); De Novo Triacylglycerol Biosynthesis TG(15:0/22:4(7Z,10Z,13Z,16Z)/20:5(5Z,8Z,11Z,14Z,17Z)) (SMP17429); De Novo Triacylglycerol Biosynthesis TG(15:0/22:4(7Z,10Z,13Z,16Z)/22:0) (SMP17410); De Novo Triacylglycerol Biosynthesis TG(15:0/22:4(7Z,10Z,13Z,16Z)/22:1(13Z)) (SMP17418); De Novo Triacylglycerol Biosynthesis TG(15:0/22:4(7Z,10Z,13Z,16Z)/22:2(13Z,16Z)) (SMP17423); De Novo Triacylglycerol Biosynthesis TG(15:0/22:4(7Z,10Z,13Z,16Z)/22:4(7Z,10Z,13Z,16Z)) (SMP17424); De Novo Triacylglycerol Biosynthesis TG(15:0/22:4(7Z,10Z,13Z,16Z)/22:5(4Z,7Z,10Z,13Z,16Z)) (SMP17425); De Novo Triacylglycerol Biosynthesis TG(15:0/22:4(7Z,10Z,13Z,16Z)/22:5(7Z,10Z,13Z,16Z,19Z)) (SMP17430); De Novo Triacylglycerol Biosynthesis TG(15:0/22:4(7Z,10Z,13Z,16Z)/22:6(4Z,7Z,10Z,13Z,16Z,19Z)) (SMP17431); De Novo Triacylglycerol Biosynthesis TG(15:0/22:4(7Z,10Z,13Z,16Z)/24:0) (SMP17411); De Novo Triacylglycerol Biosynthesis TG(15:0/22:4(7Z,10Z,13Z,16Z)/24:1(15Z)) (SMP17419); De Novo Triacylglycerol Biosynthesis TG(15:0/22:5(4Z,7Z,10Z,13Z,16Z)/14:1(9Z)) (SMP17438); De Novo Triacylglycerol Biosynthesis TG(15:0/22:5(4Z,7Z,10Z,13Z,16Z)/15:0) (SMP17432); De Novo Triacylglycerol Biosynthesis TG(15:0/22:5(4Z,7Z,10Z,13Z,16Z)/16:0) (SMP17433); De Novo Triacylglycerol Biosynthesis TG(15:0/22:5(4Z,7Z,10Z,13Z,16Z)/16:1(9Z)) (SMP17439); De Novo Triacylglycerol Biosynthesis TG(15:0/22:5(4Z,7Z,10Z,13Z,16Z)/18:0) (SMP17434); De Novo Triacylglycerol Biosynthesis TG(15:0/22:5(4Z,7Z,10Z,13Z,16Z)/18:1(11Z)) (SMP17440); De Novo Triacylglycerol Biosynthesis TG(15:0/22:5(4Z,7Z,10Z,13Z,16Z)/18:1(9Z)) (SMP17441); De Novo Triacylglycerol Biosynthesis TG(15:0/22:5(4Z,7Z,10Z,13Z,16Z)/18:2(9Z,12Z)) (SMP17446); De Novo Triacylglycerol Biosynthesis TG(15:0/22:5(4Z,7Z,10Z,13Z,16Z)/18:3(6Z,9Z,12Z)) (SMP17447); De Novo Triacylglycerol Biosynthesis TG(15:0/22:5(4Z,7Z,10Z,13Z,16Z)/18:3(9Z,12Z,15Z)) (SMP17452); De Novo Triacylglycerol Biosynthesis TG(15:0/22:5(4Z,7Z,10Z,13Z,16Z)/18:4(6Z,9Z,12Z,15Z)) (SMP17453); De Novo Triacylglycerol Biosynthesis TG(15:0/22:5(4Z,7Z,10Z,13Z,16Z)/20:0) (SMP17435); De Novo Triacylglycerol Biosynthesis TG(15:0/22:5(4Z,7Z,10Z,13Z,16Z)/20:1(11Z)) (SMP17442); De Novo Triacylglycerol Biosynthesis TG(15:0/22:5(4Z,7Z,10Z,13Z,16Z)/20:2(11Z,14Z)) (SMP32719); De Novo Triacylglycerol Biosynthesis TG(15:0/22:5(4Z,7Z,10Z,13Z,16Z)/20:3(5Z,8Z,11Z)) (SMP17443); De Novo Triacylglycerol Biosynthesis TG(15:0/22:5(4Z,7Z,10Z,13Z,16Z)/20:3(8Z,11Z,14Z)) (SMP32720); De Novo Triacylglycerol Biosynthesis TG(15:0/22:5(4Z,7Z,10Z,13Z,16Z)/20:4(5Z,8Z,11Z,14Z)) (SMP17448); De Novo Triacylglycerol Biosynthesis TG(15:0/22:5(4Z,7Z,10Z,13Z,16Z)/20:4(8Z,11Z,14Z,17Z)) (SMP17454); De Novo Triacylglycerol Biosynthesis TG(15:0/22:5(4Z,7Z,10Z,13Z,16Z)/20:5(5Z,8Z,11Z,14Z,17Z)) (SMP17455); De Novo Triacylglycerol Biosynthesis TG(15:0/22:5(4Z,7Z,10Z,13Z,16Z)/22:0) (SMP17436); De Novo Triacylglycerol Biosynthesis TG(15:0/22:5(4Z,7Z,10Z,13Z,16Z)/22:1(13Z)) (SMP17444); De Novo Triacylglycerol Biosynthesis TG(15:0/22:5(4Z,7Z,10Z,13Z,16Z)/22:2(13Z,16Z)) (SMP17449); De Novo Triacylglycerol Biosynthesis TG(15:0/22:5(4Z,7Z,10Z,13Z,16Z)/22:4(7Z,10Z,13Z,16Z)) (SMP17450); De Novo Triacylglycerol Biosynthesis TG(15:0/22:5(4Z,7Z,10Z,13Z,16Z)/22:5(4Z,7Z,10Z,13Z,16Z)) (SMP17451); De Novo Triacylglycerol Biosynthesis TG(15:0/22:5(4Z,7Z,10Z,13Z,16Z)/22:5(7Z,10Z,13Z,16Z,19Z)) (SMP17456); De Novo Triacylglycerol Biosynthesis TG(15:0/22:5(4Z,7Z,10Z,13Z,16Z)/22:6(4Z,7Z,10Z,13Z,16Z,19Z)) (SMP17457); De Novo Triacylglycerol Biosynthesis TG(15:0/22:5(4Z,7Z,10Z,13Z,16Z)/24:0) (SMP17437); De Novo Triacylglycerol Biosynthesis TG(15:0/22:5(4Z,7Z,10Z,13Z,16Z)/24:1(15Z)) (SMP17445); De Novo Triacylglycerol Biosynthesis TG(15:0/22:5(7Z,10Z,13Z,16Z,19Z)/14:1(9Z)) (SMP17568); De Novo Triacylglycerol Biosynthesis TG(15:0/22:5(7Z,10Z,13Z,16Z,19Z)/15:0) (SMP17562); De Novo Triacylglycerol Biosynthesis TG(15:0/22:5(7Z,10Z,13Z,16Z,19Z)/16:0) (SMP17563); De Novo Triacylglycerol Biosynthesis TG(15:0/22:5(7Z,10Z,13Z,16Z,19Z)/16:1(9Z)) (SMP17569); De Novo Triacylglycerol Biosynthesis TG(15:0/22:5(7Z,10Z,13Z,16Z,19Z)/18:0) (SMP17564); De Novo Triacylglycerol Biosynthesis TG(15:0/22:5(7Z,10Z,13Z,16Z,19Z)/18:1(11Z)) (SMP17570); De Novo Triacylglycerol Biosynthesis TG(15:0/22:5(7Z,10Z,13Z,16Z,19Z)/18:1(9Z)) (SMP17571); De Novo Triacylglycerol Biosynthesis TG(15:0/22:5(7Z,10Z,13Z,16Z,19Z)/18:2(9Z,12Z)) (SMP17576); De Novo Triacylglycerol Biosynthesis TG(15:0/22:5(7Z,10Z,13Z,16Z,19Z)/18:3(6Z,9Z,12Z)) (SMP17577); De Novo Triacylglycerol Biosynthesis TG(15:0/22:5(7Z,10Z,13Z,16Z,19Z)/18:3(9Z,12Z,15Z)) (SMP17582); De Novo Triacylglycerol Biosynthesis TG(15:0/22:5(7Z,10Z,13Z,16Z,19Z)/18:4(6Z,9Z,12Z,15Z)) (SMP17583); De Novo Triacylglycerol Biosynthesis TG(15:0/22:5(7Z,10Z,13Z,16Z,19Z)/20:0) (SMP17565); De Novo Triacylglycerol Biosynthesis TG(15:0/22:5(7Z,10Z,13Z,16Z,19Z)/20:1(11Z)) (SMP17572); De Novo Triacylglycerol Biosynthesis TG(15:0/22:5(7Z,10Z,13Z,16Z,19Z)/20:2(11Z,14Z)) (SMP32721); De Novo Triacylglycerol Biosynthesis TG(15:0/22:5(7Z,10Z,13Z,16Z,19Z)/20:3(5Z,8Z,11Z)) (SMP17573); De Novo Triacylglycerol Biosynthesis TG(15:0/22:5(7Z,10Z,13Z,16Z,19Z)/20:3(8Z,11Z,14Z)) (SMP32722); De Novo Triacylglycerol Biosynthesis TG(15:0/22:5(7Z,10Z,13Z,16Z,19Z)/20:4(5Z,8Z,11Z,14Z)) (SMP17578); De Novo Triacylglycerol Biosynthesis TG(15:0/22:5(7Z,10Z,13Z,16Z,19Z)/20:4(8Z,11Z,14Z,17Z)) (SMP17584); De Novo Triacylglycerol Biosynthesis TG(15:0/22:5(7Z,10Z,13Z,16Z,19Z)/20:5(5Z,8Z,11Z,14Z,17Z)) (SMP17585); De Novo Triacylglycerol Biosynthesis TG(15:0/22:5(7Z,10Z,13Z,16Z,19Z)/22:0) (SMP17566); De Novo Triacylglycerol Biosynthesis TG(15:0/22:5(7Z,10Z,13Z,16Z,19Z)/22:1(13Z)) (SMP17574); De Novo Triacylglycerol Biosynthesis TG(15:0/22:5(7Z,10Z,13Z,16Z,19Z)/22:2(13Z,16Z)) (SMP17579); De Novo Triacylglycerol Biosynthesis TG(15:0/22:5(7Z,10Z,13Z,16Z,19Z)/22:4(7Z,10Z,13Z,16Z)) (SMP17580); De Novo Triacylglycerol Biosynthesis TG(15:0/22:5(7Z,10Z,13Z,16Z,19Z)/22:5(4Z,7Z,10Z,13Z,16Z)) (SMP17581); De Novo Triacylglycerol Biosynthesis TG(15:0/22:5(7Z,10Z,13Z,16Z,19Z)/22:5(7Z,10Z,13Z,16Z,19Z)) (SMP17586); De Novo Triacylglycerol Biosynthesis TG(15:0/22:5(7Z,10Z,13Z,16Z,19Z)/22:6(4Z,7Z,10Z,13Z,16Z,19Z)) (SMP17587); De Novo Triacylglycerol Biosynthesis TG(15:0/22:5(7Z,10Z,13Z,16Z,19Z)/24:0) (SMP17567); De Novo Triacylglycerol Biosynthesis TG(15:0/22:5(7Z,10Z,13Z,16Z,19Z)/24:1(15Z)) (SMP17575); De Novo Triacylglycerol Biosynthesis TG(15:0/22:6(4Z,7Z,10Z,13Z,16Z,19Z)/14:1(9Z)) (SMP17594); De Novo Triacylglycerol Biosynthesis TG(15:0/22:6(4Z,7Z,10Z,13Z,16Z,19Z)/15:0) (SMP17588); De Novo Triacylglycerol Biosynthesis TG(15:0/22:6(4Z,7Z,10Z,13Z,16Z,19Z)/16:0) (SMP17589); De Novo Triacylglycerol Biosynthesis TG(15:0/22:6(4Z,7Z,10Z,13Z,16Z,19Z)/16:1(9Z)) (SMP17595); De Novo Triacylglycerol Biosynthesis TG(15:0/22:6(4Z,7Z,10Z,13Z,16Z,19Z)/18:0) (SMP17590); De Novo Triacylglycerol Biosynthesis TG(15:0/22:6(4Z,7Z,10Z,13Z,16Z,19Z)/18:1(11Z)) (SMP17596); De Novo Triacylglycerol Biosynthesis TG(15:0/22:6(4Z,7Z,10Z,13Z,16Z,19Z)/18:1(9Z)) (SMP17597); De Novo Triacylglycerol Biosynthesis TG(15:0/22:6(4Z,7Z,10Z,13Z,16Z,19Z)/18:2(9Z,12Z)) (SMP17602); De Novo Triacylglycerol Biosynthesis TG(15:0/22:6(4Z,7Z,10Z,13Z,16Z,19Z)/18:3(6Z,9Z,12Z)) (SMP17603); De Novo Triacylglycerol Biosynthesis TG(15:0/22:6(4Z,7Z,10Z,13Z,16Z,19Z)/18:3(9Z,12Z,15Z)) (SMP17608); De Novo Triacylglycerol Biosynthesis TG(15:0/22:6(4Z,7Z,10Z,13Z,16Z,19Z)/18:4(6Z,9Z,12Z,15Z)) (SMP17609); De Novo Triacylglycerol Biosynthesis TG(15:0/22:6(4Z,7Z,10Z,13Z,16Z,19Z)/20:0) (SMP17591); De Novo Triacylglycerol Biosynthesis TG(15:0/22:6(4Z,7Z,10Z,13Z,16Z,19Z)/20:1(11Z)) (SMP17598); De Novo Triacylglycerol Biosynthesis TG(15:0/22:6(4Z,7Z,10Z,13Z,16Z,19Z)/20:2(11Z,14Z)) (SMP32723); De Novo Triacylglycerol Biosynthesis TG(15:0/22:6(4Z,7Z,10Z,13Z,16Z,19Z)/20:3(5Z,8Z,11Z)) (SMP17599); De Novo Triacylglycerol Biosynthesis TG(15:0/22:6(4Z,7Z,10Z,13Z,16Z,19Z)/20:3(8Z,11Z,14Z)) (SMP32724); De Novo Triacylglycerol Biosynthesis TG(15:0/22:6(4Z,7Z,10Z,13Z,16Z,19Z)/20:4(5Z,8Z,11Z,14Z)) (SMP17604); De Novo Triacylglycerol Biosynthesis TG(15:0/22:6(4Z,7Z,10Z,13Z,16Z,19Z)/20:4(8Z,11Z,14Z,17Z)) (SMP17610); De Novo Triacylglycerol Biosynthesis TG(15:0/22:6(4Z,7Z,10Z,13Z,16Z,19Z)/20:5(5Z,8Z,11Z,14Z,17Z)) (SMP17611); De Novo Triacylglycerol Biosynthesis TG(15:0/22:6(4Z,7Z,10Z,13Z,16Z,19Z)/22:0) (SMP17592); De Novo Triacylglycerol Biosynthesis TG(15:0/22:6(4Z,7Z,10Z,13Z,16Z,19Z)/22:1(13Z)) (SMP17600); De Novo Triacylglycerol Biosynthesis TG(15:0/22:6(4Z,7Z,10Z,13Z,16Z,19Z)/22:2(13Z,16Z)) (SMP17605); De Novo Triacylglycerol Biosynthesis TG(15:0/22:6(4Z,7Z,10Z,13Z,16Z,19Z)/22:4(7Z,10Z,13Z,16Z)) (SMP17606); De Novo Triacylglycerol Biosynthesis TG(15:0/22:6(4Z,7Z,10Z,13Z,16Z,19Z)/22:5(4Z,7Z,10Z,13Z,16Z)) (SMP17607); De Novo Triacylglycerol Biosynthesis TG(15:0/22:6(4Z,7Z,10Z,13Z,16Z,19Z)/22:5(7Z,10Z,13Z,16Z,19Z)) (SMP17612); De Novo Triacylglycerol Biosynthesis TG(15:0/22:6(4Z,7Z,10Z,13Z,16Z,19Z)/22:6(4Z,7Z,10Z,13Z,16Z,19Z)) (SMP17613); De Novo Triacylglycerol Biosynthesis TG(15:0/22:6(4Z,7Z,10Z,13Z,16Z,19Z)/24:0) (SMP17593); De Novo Triacylglycerol Biosynthesis TG(15:0/22:6(4Z,7Z,10Z,13Z,16Z,19Z)/24:1(15Z)) (SMP17601); De Novo Triacylglycerol Biosynthesis TG(15:0/24:0/14:1(9Z)) (SMP17081); De Novo Triacylglycerol Biosynthesis TG(15:0/24:0/15:0) (SMP17075); De Novo Triacylglycerol Biosynthesis TG(15:0/24:0/16:0) (SMP17076); De Novo Triacylglycerol Biosynthesis TG(15:0/24:0/16:1(9Z)) (SMP17082); De Novo Triacylglycerol Biosynthesis TG(15:0/24:0/18:0) (SMP17077); De Novo Triacylglycerol Biosynthesis TG(15:0/24:0/18:1(11Z)) (SMP17083); De Novo Triacylglycerol Biosynthesis TG(15:0/24:0/18:1(9Z)) (SMP17084); De Novo Triacylglycerol Biosynthesis TG(15:0/24:0/18:2(9Z,12Z)) (SMP17089); De Novo Triacylglycerol Biosynthesis TG(15:0/24:0/18:3(6Z,9Z,12Z)) (SMP17090); De Novo Triacylglycerol Biosynthesis TG(15:0/24:0/18:3(9Z,12Z,15Z)) (SMP17095); De Novo Triacylglycerol Biosynthesis TG(15:0/24:0/18:4(6Z,9Z,12Z,15Z)) (SMP17096); De Novo Triacylglycerol Biosynthesis TG(15:0/24:0/20:0) (SMP17078); De Novo Triacylglycerol Biosynthesis TG(15:0/24:0/20:1(11Z)) (SMP17085); De Novo Triacylglycerol Biosynthesis TG(15:0/24:0/20:2(11Z,14Z)) (SMP32725); De Novo Triacylglycerol Biosynthesis TG(15:0/24:0/20:3(5Z,8Z,11Z)) (SMP17086); De Novo Triacylglycerol Biosynthesis TG(15:0/24:0/20:3(8Z,11Z,14Z)) (SMP32726); De Novo Triacylglycerol Biosynthesis TG(15:0/24:0/20:4(5Z,8Z,11Z,14Z)) (SMP17091); De Novo Triacylglycerol Biosynthesis TG(15:0/24:0/20:4(8Z,11Z,14Z,17Z)) (SMP17097); De Novo Triacylglycerol Biosynthesis TG(15:0/24:0/20:5(5Z,8Z,11Z,14Z,17Z)) (SMP17098); De Novo Triacylglycerol Biosynthesis TG(15:0/24:0/22:0) (SMP17079); De Novo Triacylglycerol Biosynthesis TG(15:0/24:0/22:1(13Z)) (SMP17087); De Novo Triacylglycerol Biosynthesis TG(15:0/24:0/22:2(13Z,16Z)) (SMP17092); De Novo Triacylglycerol Biosynthesis TG(15:0/24:0/22:4(7Z,10Z,13Z,16Z)) (SMP17093); De Novo Triacylglycerol Biosynthesis TG(15:0/24:0/22:5(4Z,7Z,10Z,13Z,16Z)) (SMP17094); De Novo Triacylglycerol Biosynthesis TG(15:0/24:0/22:5(7Z,10Z,13Z,16Z,19Z)) (SMP17099); De Novo Triacylglycerol Biosynthesis TG(15:0/24:0/22:6(4Z,7Z,10Z,13Z,16Z,19Z)) (SMP17100); De Novo Triacylglycerol Biosynthesis TG(15:0/24:0/24:0) (SMP17080); De Novo Triacylglycerol Biosynthesis TG(15:0/24:0/24:1(15Z)) (SMP17088); De Novo Triacylglycerol Biosynthesis TG(15:0/24:1(15Z)/14:1(9Z)) (SMP17284); De Novo Triacylglycerol Biosynthesis TG(15:0/24:1(15Z)/15:0) (SMP17278); De Novo Triacylglycerol Biosynthesis TG(15:0/24:1(15Z)/16:0) (SMP17279); De Novo Triacylglycerol Biosynthesis TG(15:0/24:1(15Z)/16:1(9Z)) (SMP17285); De Novo Triacylglycerol Biosynthesis TG(15:0/24:1(15Z)/18:0) (SMP17280); De Novo Triacylglycerol Biosynthesis TG(15:0/24:1(15Z)/18:1(11Z)) (SMP17286); De Novo Triacylglycerol Biosynthesis TG(15:0/24:1(15Z)/18:1(9Z)) (SMP17287); De Novo Triacylglycerol Biosynthesis TG(15:0/24:1(15Z)/18:2(9Z,12Z)) (SMP17292); De Novo Triacylglycerol Biosynthesis TG(15:0/24:1(15Z)/18:3(6Z,9Z,12Z)) (SMP17293); De Novo Triacylglycerol Biosynthesis TG(15:0/24:1(15Z)/18:3(9Z,12Z,15Z)) (SMP17298); De Novo Triacylglycerol Biosynthesis TG(15:0/24:1(15Z)/18:4(6Z,9Z,12Z,15Z)) (SMP17299); De Novo Triacylglycerol Biosynthesis TG(15:0/24:1(15Z)/20:0) (SMP17281); De Novo Triacylglycerol Biosynthesis TG(15:0/24:1(15Z)/20:1(11Z)) (SMP17288); De Novo Triacylglycerol Biosynthesis TG(15:0/24:1(15Z)/20:2(11Z,14Z)) (SMP32727); De Novo Triacylglycerol Biosynthesis TG(15:0/24:1(15Z)/20:3(5Z,8Z,11Z)) (SMP17289); De Novo Triacylglycerol Biosynthesis TG(15:0/24:1(15Z)/20:3(8Z,11Z,14Z)) (SMP32728); De Novo Triacylglycerol Biosynthesis TG(15:0/24:1(15Z)/20:4(5Z,8Z,11Z,14Z)) (SMP17294); De Novo Triacylglycerol Biosynthesis TG(15:0/24:1(15Z)/20:4(8Z,11Z,14Z,17Z)) (SMP17300); De Novo Triacylglycerol Biosynthesis TG(15:0/24:1(15Z)/20:5(5Z,8Z,11Z,14Z,17Z)) (SMP17301); De Novo Triacylglycerol Biosynthesis TG(15:0/24:1(15Z)/22:0) (SMP17282); De Novo Triacylglycerol Biosynthesis TG(15:0/24:1(15Z)/22:1(13Z)) (SMP17290); De Novo Triacylglycerol Biosynthesis TG(15:0/24:1(15Z)/22:2(13Z,16Z)) (SMP17295); De Novo Triacylglycerol Biosynthesis TG(15:0/24:1(15Z)/22:4(7Z,10Z,13Z,16Z)) (SMP17296); De Novo Triacylglycerol Biosynthesis TG(15:0/24:1(15Z)/22:5(4Z,7Z,10Z,13Z,16Z)) (SMP17297); De Novo Triacylglycerol Biosynthesis TG(15:0/24:1(15Z)/22:5(7Z,10Z,13Z,16Z,19Z)) (SMP17302); De Novo Triacylglycerol Biosynthesis TG(15:0/24:1(15Z)/22:6(4Z,7Z,10Z,13Z,16Z,19Z)) (SMP17303); De Novo Triacylglycerol Biosynthesis TG(15:0/24:1(15Z)/24:0) (SMP17283); De Novo Triacylglycerol Biosynthesis TG(15:0/24:1(15Z)/24:1(15Z)) (SMP17291); De Novo Triacylglycerol Biosynthesis TG(16:0/14:0/14:1(9Z)) (SMP17617); De Novo Triacylglycerol Biosynthesis TG(16:0/14:0/16:0) (SMP16023); De Novo Triacylglycerol Biosynthesis TG(16:0/14:0/16:1(9Z)) (SMP16024); De Novo Triacylglycerol Biosynthesis TG(16:0/14:0/18:0) (SMP16025); De Novo Triacylglycerol Biosynthesis TG(16:0/14:0/18:1(11Z)) (SMP17618); De Novo Triacylglycerol Biosynthesis TG(16:0/14:0/18:1(9Z)) (SMP16026); De Novo Triacylglycerol Biosynthesis TG(16:0/14:0/18:2(9Z,12Z)) (SMP16027); De Novo Triacylglycerol Biosynthesis TG(16:0/14:0/18:3(6Z,9Z,12Z)) (SMP17623); De Novo Triacylglycerol Biosynthesis TG(16:0/14:0/18:3(9Z,12Z,15Z)) (SMP17628); De Novo Triacylglycerol Biosynthesis TG(16:0/14:0/18:4(6Z,9Z,12Z,15Z)) (SMP17629); De Novo Triacylglycerol Biosynthesis TG(16:0/14:0/20:0) (SMP17614); De Novo Triacylglycerol Biosynthesis TG(16:0/14:0/20:1(11Z)) (SMP17619); De Novo Triacylglycerol Biosynthesis TG(16:0/14:0/20:2(11Z,14Z)) (SMP32729); De Novo Triacylglycerol Biosynthesis TG(16:0/14:0/20:3(5Z,8Z,11Z)) (SMP17620); De Novo Triacylglycerol Biosynthesis TG(16:0/14:0/20:3(8Z,11Z,14Z)) (SMP32730); De Novo Triacylglycerol Biosynthesis TG(16:0/14:0/20:4(5Z,8Z,11Z,14Z)) (SMP17624); De Novo Triacylglycerol Biosynthesis TG(16:0/14:0/20:4(8Z,11Z,14Z,17Z)) (SMP17630); De Novo Triacylglycerol Biosynthesis TG(16:0/14:0/20:5(5Z,8Z,11Z,14Z,17Z)) (SMP17631); De Novo Triacylglycerol Biosynthesis TG(16:0/14:0/22:0) (SMP17615); De Novo Triacylglycerol Biosynthesis TG(16:0/14:0/22:1(13Z)) (SMP17621); De Novo Triacylglycerol Biosynthesis TG(16:0/14:0/22:2(13Z,16Z)) (SMP17625); De Novo Triacylglycerol Biosynthesis TG(16:0/14:0/22:4(7Z,10Z,13Z,16Z)) (SMP17626); De Novo Triacylglycerol Biosynthesis TG(16:0/14:0/22:5(4Z,7Z,10Z,13Z,16Z)) (SMP17627); De Novo Triacylglycerol Biosynthesis TG(16:0/14:0/22:5(7Z,10Z,13Z,16Z,19Z)) (SMP17632); De Novo Triacylglycerol Biosynthesis TG(16:0/14:0/22:6(4Z,7Z,10Z,13Z,16Z,19Z)) (SMP17633); De Novo Triacylglycerol Biosynthesis TG(16:0/14:0/24:0) (SMP17616); De Novo Triacylglycerol Biosynthesis TG(16:0/14:0/24:1(15Z)) (SMP17622); De Novo Triacylglycerol Biosynthesis TG(16:0/14:1(9Z)/14:1(9Z)) (SMP17769); De Novo Triacylglycerol Biosynthesis TG(16:0/14:1(9Z)/16:0) (SMP17764); De Novo Triacylglycerol Biosynthesis TG(16:0/14:1(9Z)/16:1(9Z)) (SMP17770); De Novo Triacylglycerol Biosynthesis TG(16:0/14:1(9Z)/18:0) (SMP17765); De Novo Triacylglycerol Biosynthesis TG(16:0/14:1(9Z)/18:1(11Z)) (SMP17771); De Novo Triacylglycerol Biosynthesis TG(16:0/14:1(9Z)/18:1(9Z)) (SMP17772); De Novo Triacylglycerol Biosynthesis TG(16:0/14:1(9Z)/18:2(9Z,12Z)) (SMP17777); De Novo Triacylglycerol Biosynthesis TG(16:0/14:1(9Z)/18:3(6Z,9Z,12Z)) (SMP17778); De Novo Triacylglycerol Biosynthesis TG(16:0/14:1(9Z)/18:3(9Z,12Z,15Z)) (SMP17783); De Novo Triacylglycerol Biosynthesis TG(16:0/14:1(9Z)/18:4(6Z,9Z,12Z,15Z)) (SMP17784); De Novo Triacylglycerol Biosynthesis TG(16:0/14:1(9Z)/20:0) (SMP17766); De Novo Triacylglycerol Biosynthesis TG(16:0/14:1(9Z)/20:1(11Z)) (SMP17773); De Novo Triacylglycerol Biosynthesis TG(16:0/14:1(9Z)/20:2(11Z,14Z)) (SMP32731); De Novo Triacylglycerol Biosynthesis TG(16:0/14:1(9Z)/20:3(5Z,8Z,11Z)) (SMP17774)